Carnobacterium_maltaromaticum_A41_bc85__testmultiplegenomes.RAST.fbamodel (TheMEMOLab/SalmonMicrobialGenomeAtlas_SMGA): Citrate cycle (TCA cycle)
Organism: Carnobacterium maltaromaticum
7 reactions and 11 genes.
The model file names no subsystems; reactions are grouped by the subsystem or pathway that their identifiers have in BiGG, VMH, KEGG or MetaCyc, so a group may be only a fragment of its pathway.

1. Pyruvate:carbon-dioxide ligase (ADP-forming) (rxn00250_c0), EC 6.4.1.1
   ATP + Pyruvate + H2CO3 <-> ADP + Phosphate + Oxaloacetate + H+  (cytosol_0)
   Genes: Carnobacterium_maltaromaticum_A41_bc85__testmultiplegenomes.RAST.CDS.1640 or Carnobacterium_maltaromaticum_A41_bc85__testmultiplegenomes.RAST.CDS.3360

2. acetyl CoA oxaloacetate C acetyltransferase thioester hydrolysing (rxn00256_c0), EC 2.3.3.1, 2.3.3.16, 2.3.3.3
   H2O + Acetyl-CoA + Oxaloacetate -> CoA + H+ + Citrate  (cytosol_0)
   Genes: Carnobacterium_maltaromaticum_A41_bc85__testmultiplegenomes.RAST.CDS.1631 or Carnobacterium_maltaromaticum_A41_bc85__testmultiplegenomes.RAST.CDS.2004

3. citrate hydro lyase cis aconitate forming (rxn00974_c0), EC 4.2.1.3, 4.2.1.4
   Citrate <-> H2O + cis-Aconitate  (cytosol_0)
   Genes: Carnobacterium_maltaromaticum_A41_bc85__testmultiplegenomes.RAST.CDS.1628 or Carnobacterium_maltaromaticum_A41_bc85__testmultiplegenomes.RAST.CDS.1627 or Carnobacterium_maltaromaticum_A41_bc85__testmultiplegenomes.RAST.CDS.1629 or Carnobacterium_maltaromaticum_A41_bc85__testmultiplegenomes.RAST.CDS.1630

4. isocitrate hydro lyase cis aconitate forming (rxn01388_c0), EC 4.2.1.3
   Isocitrate <-> H2O + cis-Aconitate  (cytosol_0)
   Genes: Carnobacterium_maltaromaticum_A41_bc85__testmultiplegenomes.RAST.CDS.1630 or Carnobacterium_maltaromaticum_A41_bc85__testmultiplegenomes.RAST.CDS.1629 or Carnobacterium_maltaromaticum_A41_bc85__testmultiplegenomes.RAST.CDS.1627 or Carnobacterium_maltaromaticum_A41_bc85__testmultiplegenomes.RAST.CDS.1628

5. S malate hydro lyase fumarate forming (rxn00799_c0), EC 4.2.1.2
   L-Malate <-> H2O + Fumarate  (cytosol_0)
   Genes: Carnobacterium_maltaromaticum_A41_bc85__testmultiplegenomes.RAST.CDS.1266

6. Isocitrate:NADP+ oxidoreductase (decarboxylating) (rxn01387_c0), EC 1.1.1.42
   NADP + Isocitrate <-> NADPH + H+ + Oxalosuccinate  (cytosol_0)
   Genes: Carnobacterium_maltaromaticum_A41_bc85__testmultiplegenomes.RAST.CDS.1632 or Carnobacterium_maltaromaticum_A41_bc85__testmultiplegenomes.RAST.CDS.1633

7. oxalosuccinate carboxy lyase 2 oxoglutarate forming (rxn00199_c0), EC 1.1.1.42, 4.1.1.-
   H+ + Oxalosuccinate -> CO2 + 2-Oxoglutarate  (cytosol_0)
   Genes: Carnobacterium_maltaromaticum_A41_bc85__testmultiplegenomes.RAST.CDS.1633 or Carnobacterium_maltaromaticum_A41_bc85__testmultiplegenomes.RAST.CDS.1632

Genes: Carnobacterium_maltaromaticum_A41_bc85__testmultiplegenomes.RAST.CDS.1633, Carnobacterium_maltaromaticum_A41_bc85__testmultiplegenomes.RAST.CDS.1632, Carnobacterium_maltaromaticum_A41_bc85__testmultiplegenomes.RAST.CDS.1640, Carnobacterium_maltaromaticum_A41_bc85__testmultiplegenomes.RAST.CDS.3360, Carnobacterium_maltaromaticum_A41_bc85__testmultiplegenomes.RAST.CDS.1266, Carnobacterium_maltaromaticum_A41_bc85__testmultiplegenomes.RAST.CDS.1630, Carnobacterium_maltaromaticum_A41_bc85__testmultiplegenomes.RAST.CDS.1629, Carnobacterium_maltaromaticum_A41_bc85__testmultiplegenomes.RAST.CDS.1627, Carnobacterium_maltaromaticum_A41_bc85__testmultiplegenomes.RAST.CDS.1628, Carnobacterium_maltaromaticum_A41_bc85__testmultiplegenomes.RAST.CDS.1631, Carnobacterium_maltaromaticum_A41_bc85__testmultiplegenomes.RAST.CDS.2004